Transport, extracellular in Staphylococcus intermedius ATCC 27335
Subsystem of AGORA 1.03 Staphylococcus intermedius ATCC 27335, a genome-scale metabolic model of Staphylococcus intermedius ATCC 27335. It holds 145 reactions and 77 genes.

1. 2-Demethylmenaquinone 8 uptake via ABC transporter (2DMMQ8abc)
   2-Demethylmenaquinone 8 [extracellular space] + ATP [cytosol] + Water [cytosol] -> 2-Demethylmenaquinone 8 [cytosol] + ADP [cytosol] + proton [cytosol] + hydrogenphosphate [cytosol]

2. 2-Oxobutanoate transport via proton symport, reversible (2OBUTt2r)
   2-Oxobutanoate [extracellular space] + proton [extracellular space] <-> 2-Oxobutanoate [cytosol] + proton [cytosol]

3. L-Dopa transport in via proton symport (34DHPHEt2)
   L-dopa [extracellular space] + proton [extracellular space] -> L-dopa [cytosol] + proton [cytosol]

4. 4-Hydroxybenzoate transport via proton symport (4HBZt2)
   4-hydroxybenzoate [extracellular space] + proton [extracellular space] <-> 4-hydroxybenzoate [cytosol] + proton [cytosol]

5. L-Dopa transport in via proton symport (5HTRPt2)
   5-hydroxy-L-tryptophan [extracellular space] + proton [extracellular space] -> 5-hydroxy-L-tryptophan [cytosol] + proton [cytosol]

6. Acetaldehyde Reversible Transport (ACALDt)
   acetaldehyde [extracellular space] <-> acetaldehyde [cytosol]

7. N-Acetyl-D-glucosamine transport via PEP:Pyr PTS (ACGApts)
   N-acetyl-D-glucosamine [extracellular space] + Phosphoenolpyruvate [cytosol] -> N-acetyl-D-glucosamine 6-phosphate(2-) [cytosol] + pyruvate [cytosol]
   Genes: unknown genes and g.31991.CDS.937

8. Acetate Reversible Transport via Proton Symport (ACt2r)
   acetate [extracellular space] + proton [extracellular space] <-> acetate [cytosol] + proton [cytosol]

9. adenine transport in via proton symport, reversible (ADEt2r)
   Adenine [extracellular space] + proton [extracellular space] <-> Adenine [cytosol] + proton [cytosol]

10. L-alanyl-L-aspartate transport via ABC system (ALAASPabc)
   L-alanyl-L-aspartate [extracellular space] + ATP [cytosol] + Water [cytosol] -> ADP [cytosol] + L-alanyl-L-aspartate [cytosol] + proton [cytosol] + hydrogenphosphate [cytosol]
   Genes: g.31991.CDS.1034 or g.31991.CDS.1454 or g.31991.CDS.1340 or (g.31991.CDS.1620 or g.31991.CDS.90 or g.31991.CDS.1898)

11. L-alanyl-L-glutamine transport via ABC system (ALAGLNabc)
   L-alanyl-L-glutamine [extracellular space] + ATP [cytosol] + Water [cytosol] -> ADP [cytosol] + L-alanyl-L-glutamine [cytosol] + proton [cytosol] + hydrogenphosphate [cytosol]
   Genes: g.31991.CDS.1034 or g.31991.CDS.1454 or g.31991.CDS.1340 or (g.31991.CDS.1898 or g.31991.CDS.90 or g.31991.CDS.1620)

12. L-alanyl-L-glutamate transport via ABC system (ALAGLUabc)
   L-alanyl-L-glutamate [extracellular space] + ATP [cytosol] + Water [cytosol] -> ADP [cytosol] + L-alanyl-L-glutamate [cytosol] + proton [cytosol] + hydrogenphosphate [cytosol]
   Genes: g.31991.CDS.1034 or g.31991.CDS.1454 or g.31991.CDS.1340 or (g.31991.CDS.1620 or g.31991.CDS.90 or g.31991.CDS.1898)

13. L-alanylglycine transport via ABC system (ALAGLYabc)
   L-alanylglycine [extracellular space] + ATP [cytosol] + Water [cytosol] -> ADP [cytosol] + L-alanylglycine [cytosol] + proton [cytosol] + hydrogenphosphate [cytosol]
   Genes: g.31991.CDS.1034 or g.31991.CDS.1454 or g.31991.CDS.1340 or (g.31991.CDS.90 or g.31991.CDS.1898 or g.31991.CDS.1620)

14. L-alanyl-L-histidine transport via ABC system (ALAHISabc)
   L-alanyl-L-histidine [extracellular space] + ATP [cytosol] + Water [cytosol] -> ADP [cytosol] + L-alanyl-L-histidine [cytosol] + proton [cytosol] + hydrogenphosphate [cytosol]
   Genes: g.31991.CDS.1034 or g.31991.CDS.1454 or g.31991.CDS.1340 or (g.31991.CDS.1620 or g.31991.CDS.90 or g.31991.CDS.1898)

15. L-alanyl-L-leucine transport via ABC system (ALALEUabc)
   L-alanyl-L-leucine [extracellular space] + ATP [cytosol] + Water [cytosol] -> ADP [cytosol] + L-alanyl-L-leucine [cytosol] + proton [cytosol] + hydrogenphosphate [cytosol]
   Genes: g.31991.CDS.1034 or g.31991.CDS.1454 or g.31991.CDS.1340 or (g.31991.CDS.1620 or g.31991.CDS.1898 or g.31991.CDS.90)

16. L-alanyl-L-threonine transport via ABC system (ALATHRabc)
   L-alanyl-L-threonine [extracellular space] + ATP [cytosol] + Water [cytosol] -> ADP [cytosol] + L-alanyl-L-threonine [cytosol] + proton [cytosol] + hydrogenphosphate [cytosol]
   Genes: g.31991.CDS.1034 or g.31991.CDS.1454 or g.31991.CDS.1340 or (g.31991.CDS.1898 or g.31991.CDS.90 or g.31991.CDS.1620)

17. L-Alanine Reversible Transport via Proton Symport (ALAt2r)
   L-alanine [extracellular space] + proton [extracellular space] <-> L-alanine [cytosol] + proton [cytosol]

18. arbutin transport via PEP:Pyr PTS (ARBTpts)
   Arbutin [extracellular space] + Phosphoenolpyruvate [cytosol] -> Arbutin 6-phosphate [cytosol] + pyruvate [cytosol]
   Genes: unknown genes and g.31991.CDS.937 and unknown genes

19. L-arabinose transport via ABC system (ARBabc), EC 3.6.3.17
   L-arabinose [extracellular space] + ATP [cytosol] + Water [cytosol] -> ADP [cytosol] + L-arabinose [cytosol] + proton [cytosol] + hydrogenphosphate [cytosol]
   Genes: ((g.31991.CDS.910 or g.31991.CDS.693) and (g.31991.CDS.450 or g.31991.CDS.806) and (g.31991.CDS.989 or g.31991.CDS.605)) or g.31991.CDS.1671

20. L arginine transport in via proton symport (ARGt2)
   L-argininium(1+) [extracellular space] + proton [extracellular space] -> L-argininium(1+) [cytosol] + proton [cytosol]
   Genes: unknown gene

21. Y+Lat2 Utilized Transport (r1667)
   L-argininium(1+) [extracellular space] + Ornithine [cytosol] <-> L-argininium(1+) [cytosol] + Ornithine [extracellular space]
   Genes: g.31991.CDS.802

22. L-asparagine reversible transport via proton symport (ASNt2r)
   L-asparagine [extracellular space] + proton [extracellular space] <-> L-asparagine [cytosol] + proton [cytosol]

23. L-aspartate reversible transport via proton symport (ASPt2r)
   L-aspartate(1-) [extracellular space] + proton [extracellular space] <-> L-aspartate(1-) [cytosol] + proton [cytosol]

24. Biotin transport via ABC system (BTNabc)
   ATP [cytosol] + Biotin [extracellular space] + Water [cytosol] -> ADP [cytosol] + Biotin [cytosol] + proton [cytosol] + hydrogenphosphate [cytosol]
   Genes: g.31991.CDS.420

25. Calcium transport via proton antiport, irreversible (CAt4i)
   calcium(2+) [extracellular space] + proton [cytosol] -> calcium(2+) [cytosol] + proton [extracellular space]
   Genes: unknown gene

26. cadmium transport out via ABC system (CD2abc1), EC 3.6.3.3, 3.6.3.46
   ATP [cytosol] + Cadmium [cytosol] + Water [cytosol] -> ADP [cytosol] + Cadmium [extracellular space] + proton [cytosol] + hydrogenphosphate [cytosol]
   Genes: g.31991.CDS.1652 or g.31991.CDS.796

27. cadmium transport out via antiport, reversible (CD2t6r)
   Cadmium [cytosol] + proton [extracellular space] + potassium [extracellular space] <-> Cadmium [extracellular space] + proton [cytosol] + potassium [cytosol]
   Genes: g.31991.CDS.1913

28. potassium transport via uniport reversible (facilitated diffusion) (Kt1r)
   potassium [extracellular space] <-> potassium [cytosol]
   Genes: g.31991.CDS.553

29. potassium proton antiporter irreversible (Kt3)
   proton [extracellular space] + potassium [cytosol] -> proton [cytosol] + potassium [extracellular space]
   Genes: g.31991.CDS.330 or g.31991.CDS.899 or g.31991.CDS.762 or g.31991.CDS.492

30. Zinc transport out via antiport (ZN2t4)
   proton [extracellular space] + potassium [extracellular space] + Zinc [cytosol] <-> proton [cytosol] + potassium [cytosol] + Zinc [extracellular space]
   Genes: g.31991.CDS.1913

31. zinc transport via ABC system (ZNabc), EC 3.6.3.5
   ATP [cytosol] + Water [cytosol] + Zinc [extracellular space] -> ADP [cytosol] + proton [cytosol] + hydrogenphosphate [cytosol] + Zinc [cytosol]
   Genes: unknown gene and g.31991.CDS.433 and unknown gene

32. cellobiose transport via PEPPyr PTS (CELBpts)
   cellobiose [extracellular space] + Phosphoenolpyruvate [cytosol] -> 6-Phospho-beta-D-glucosyl-(1,4)-D-glucose [cytosol] + pyruvate [cytosol]
   Genes: ((g.31991.CDS.250 or g.31991.CDS.531 or g.31991.CDS.200) and (g.31991.CDS.37 or g.31991.CDS.769 or g.31991.CDS.576)) or (g.31991.CDS.218 or g.31991.CDS.283 or g.31991.CDS.388)

33. L-cysteinylglycine transport via ABC system (CGLYabc)
   ATP [cytosol] + L-cysteinylglycine [extracellular space] + Water [cytosol] -> ADP [cytosol] + L-cysteinylglycine [cytosol] + proton [cytosol] + hydrogenphosphate [cytosol]
   Genes: g.31991.CDS.1034 or g.31991.CDS.1454 or g.31991.CDS.1340 or (g.31991.CDS.1620 or g.31991.CDS.1898 or g.31991.CDS.90)

34. CO2 Transporter via Diffusion (CO2t)
   carbon dioxide [extracellular space] <-> carbon dioxide [cytosol]
   Genes: unknown gene

35. cobalt transport in/out via permease (no H+) (COBALTt5)
   Co2+ [cytosol] <-> Co2+ [extracellular space]
   Genes: g.31991.CDS.525 or g.31991.CDS.586

36. cytosine transport in via proton symport (CSNt2)
   cytosine [extracellular space] + proton [extracellular space] -> cytosine [cytosol] + proton [cytosol]

37. L-cysteine transport via ABC system (CYSabc), EC 3.6.3.21
   ATP [cytosol] + L-cysteine [extracellular space] + Water [cytosol] -> ADP [cytosol] + L-cysteine [cytosol] + proton [cytosol] + hydrogenphosphate [cytosol]
   Genes: g.31991.CDS.1077

38. Cytidine Transport in via Proton Symport, Reversible (CYTDt2r)
   Cytidine [extracellular space] + proton [extracellular space] <-> Cytidine [cytosol] + proton [cytosol]

39. deoxyadenosine transport in via proton symport reversible (DADNt2r)
   2-deoxyadenosine [extracellular space] + proton [extracellular space] <-> 2-deoxyadenosine [cytosol] + proton [cytosol]

40. M-diaminopimelic acid ABC transport (DAPabc)
   meso-2,6-Diaminoheptanedioate [extracellular space] + ATP [cytosol] + Water [cytosol] -> meso-2,6-Diaminoheptanedioate [cytosol] + ADP [cytosol] + proton [cytosol] + hydrogenphosphate [cytosol]
   Genes: unknown gene

41. deoxycytidine transport in via proton symport reversible (DCYTt2r)
   Deoxycytidine [extracellular space] + proton [extracellular space] <-> Deoxycytidine [cytosol] + proton [cytosol]

42. Deoxyguanosine transport via proton symport reversible (DGSNt2r)
   Deoxyguanosine [extracellular space] + proton [extracellular space] <-> Deoxyguanosine [cytosol] + proton [cytosol]

43. Dopamine transport out via proton symport (DOPAt2)
   dopaminium(1+) [cytosol] + proton [cytosol] -> dopaminium(1+) [extracellular space] + proton [extracellular space]

44. Ethanol Reversible Transport (ETOHt)
   ethanol [extracellular space] <-> ethanol [cytosol]

45. iron (II) transport via ABC system (FE2abc)
   ATP [cytosol] + Fe2+ [extracellular space] + Water [cytosol] -> ADP [cytosol] + Fe2+ [cytosol] + proton [cytosol] + hydrogenphosphate [cytosol]

46. Fe2 NAD oxidoreductase (FE2DH)
   2 Fe2+ + proton + Nicotinamide adenine dinucleotide <-> 2 Fe3+ + Nicotinamide adenine dinucleotide - reduced  (cytosol)
   Genes: g.31991.CDS.897

47. iron (III) transport via ABC system (FE3abc), EC 3.6.3.30
   ATP [cytosol] + Fe3+ [extracellular space] + Water [cytosol] -> ADP [cytosol] + Fe3+ [cytosol] + proton [cytosol] + hydrogenphosphate [cytosol]
   Genes: unknown gene

48. Folate transport via proton simport (FOLt)
   Folate [extracellular space] + proton [extracellular space] <-> Folate [cytosol] + proton [cytosol]
   Genes: unknown gene

49. formate transport in via proton symport (FORt2r)
   Formate [extracellular space] + proton [extracellular space] <-> Formate [cytosol] + proton [cytosol]

50. D-fructose transport via PEP:Pyr PTS (FRUpts)
   D-Fructose [extracellular space] + Phosphoenolpyruvate [cytosol] -> D-Fructose 1-phosphate [cytosol] + pyruvate [cytosol]
   Genes: g.31991.CDS.204 and g.31991.CDS.204 and g.31991.CDS.204 and unknown gene and g.31991.CDS.937

51. Galactitol transport via PEP:Pyr PTS (GALTpts)
   galactitol [extracellular space] + Phosphoenolpyruvate [cytosol] -> Galactitol 1-phosphate [cytosol] + pyruvate [cytosol]
   Genes: unknown genes and g.31991.CDS.937

52. D-galactose transport via ABC system (GALabc), EC 3.6.3.17
   ATP [cytosol] + D-Galactose [extracellular space] + Water [cytosol] -> ADP [cytosol] + D-Galactose [cytosol] + proton [cytosol] + hydrogenphosphate [cytosol]

53. D-glucosamine transport via PEP:Pyr PTS (GAMpts)
   D-Glucosamine [extracellular space] + Phosphoenolpyruvate [cytosol] -> D-Glucosamine 6-phosphate [cytosol] + pyruvate [cytosol]
   Genes: g.31991.CDS.937 and unknown gene

54. Glycoaldehydye reversible transport (GCALDt)
   glycolaldehyde [extracellular space] <-> glycolaldehyde [cytosol]

55. D-glucose transport via ABC system (GLCabc), EC 3.6.3.17
   ATP [cytosol] + D-glucose [extracellular space] + Water [cytosol] -> ADP [cytosol] + D-glucose [cytosol] + proton [cytosol] + hydrogenphosphate [cytosol]
   Genes: ((g.31991.CDS.605 or g.31991.CDS.989) and (g.31991.CDS.693 or g.31991.CDS.910) and (g.31991.CDS.450 or g.31991.CDS.806)) or g.31991.CDS.1671

56. D-glucose transport via PEP:Pyr PTS (GLCpts)
   D-glucose [extracellular space] + Phosphoenolpyruvate [cytosol] -> D-Glucose 6-phosphate [cytosol] + pyruvate [cytosol]
   Genes: (g.31991.CDS.1588 and unknown gene and g.31991.CDS.1588) or (g.31991.CDS.937 and unknown gene and g.31991.CDS.1588 and unknown gene and g.31991.CDS.1588) or (g.31991.CDS.1424 and g.31991.CDS.1424)

57. L-glutamine reversible transport via proton symport (GLNt2r)
   L-glutamine [extracellular space] + proton [extracellular space] <-> L-glutamine [cytosol] + proton [cytosol]

58. L-glutamate transport via proton symport, reversible (GLUt2r)
   L-glutamate(1-) [extracellular space] + proton [extracellular space] <-> L-glutamate(1-) [cytosol] + proton [cytosol]

59. Glycyl-L-asparagine transport via ABC system (GLYASNabc)
   ATP [cytosol] + Glycyl-L-asparagine [extracellular space] + Water [cytosol] -> ADP [cytosol] + Glycyl-L-asparagine [cytosol] + proton [cytosol] + hydrogenphosphate [cytosol]
   Genes: g.31991.CDS.1034 or g.31991.CDS.1454 or g.31991.CDS.1340 or (g.31991.CDS.90 or g.31991.CDS.1898 or g.31991.CDS.1620)

60. Glycyl-L-aspartate transport via ABC system (GLYASPabc)
   ATP [cytosol] + Glycyl-L-aspartate [extracellular space] + Water [cytosol] -> ADP [cytosol] + Glycyl-L-aspartate [cytosol] + proton [cytosol] + hydrogenphosphate [cytosol]
   Genes: g.31991.CDS.1034 or g.31991.CDS.1454 or g.31991.CDS.1340 or (g.31991.CDS.1620 or g.31991.CDS.1898 or g.31991.CDS.90)

61. Gly-Cys ABC transporter (GLYCYSabc)
   ATP [cytosol] + Gly-Cys [extracellular space] + Water [cytosol] -> ADP [cytosol] + Gly-Cys [cytosol] + proton [cytosol] + hydrogenphosphate [cytosol]
   Genes: g.31991.CDS.1034 or g.31991.CDS.1454 or g.31991.CDS.1340 or (g.31991.CDS.1620 or g.31991.CDS.90 or g.31991.CDS.1898)

62. Glycerol Transport via Channel (GLYCt)
   Glycerol [cytosol] <-> Glycerol [extracellular space]

63. Glycyl-L-glutamine transport via ABC system (GLYGLNabc)
   ATP [cytosol] + Glycyl-L-glutamine [extracellular space] + Water [cytosol] -> ADP [cytosol] + Glycyl-L-glutamine [cytosol] + proton [cytosol] + hydrogenphosphate [cytosol]
   Genes: g.31991.CDS.1034 or g.31991.CDS.1454 or g.31991.CDS.1340 or (g.31991.CDS.1898 or g.31991.CDS.90 or g.31991.CDS.1620)

64. Glycyl-L-glutamate transport via ABC system (GLYGLUabc)
   ATP [cytosol] + Glycyl-L-glutamate [extracellular space] + Water [cytosol] -> ADP [cytosol] + Glycyl-L-glutamate [cytosol] + proton [cytosol] + hydrogenphosphate [cytosol]
   Genes: g.31991.CDS.1034 or g.31991.CDS.1454 or g.31991.CDS.1340 or (g.31991.CDS.1898 or g.31991.CDS.90 or g.31991.CDS.1620)

65. Transport of Glycylleucine by the Apical Pept1 Amino Acid Transporters (GLYLEUPEPT1tc)
   Glycylleucine [extracellular space] + proton [extracellular space] -> Glycylleucine [cytosol] + proton [cytosol]
   Genes: g.31991.CDS.1034 or g.31991.CDS.1454 or g.31991.CDS.1340 or (g.31991.CDS.90 or g.31991.CDS.1898 or g.31991.CDS.1620)

66. Glycyl-L-methionine transport via ABC system (GLYMETabc)
   ATP [cytosol] + Glycyl-L-methionine [extracellular space] + Water [cytosol] -> ADP [cytosol] + Glycyl-L-methionine [cytosol] + proton [cytosol] + hydrogenphosphate [cytosol]
   Genes: g.31991.CDS.1034 or g.31991.CDS.1454 or g.31991.CDS.1340 or (g.31991.CDS.1620 or g.31991.CDS.90 or g.31991.CDS.1898)

67. Glycyl-L-phenylalanine transport via ABC system (GLYPHEabc)
   ATP [cytosol] + Glycylphenylalanine [extracellular space] + Water [cytosol] -> ADP [cytosol] + Glycylphenylalanine [cytosol] + proton [cytosol] + hydrogenphosphate [cytosol]
   Genes: g.31991.CDS.1034 or g.31991.CDS.1454 or g.31991.CDS.1340 or (g.31991.CDS.90 or g.31991.CDS.1898 or g.31991.CDS.1620)

68. Glycyl-L-proline transport via ABC system (GLYPROabc)
   ATP [cytosol] + Glycylproline [extracellular space] + Water [cytosol] -> ADP [cytosol] + Glycylproline [cytosol] + proton [cytosol] + hydrogenphosphate [cytosol]
   Genes: g.31991.CDS.1034 or g.31991.CDS.1454 or g.31991.CDS.1340 or (g.31991.CDS.1620 or g.31991.CDS.1898 or g.31991.CDS.90)

69. Glycyl-L-tyrosine transport via ABC system (GLYTYRabc)
   ATP [cytosol] + Glycyl-L-tyrosine [extracellular space] + Water [cytosol] -> ADP [cytosol] + Glycyl-L-tyrosine [cytosol] + proton [cytosol] + hydrogenphosphate [cytosol]
   Genes: g.31991.CDS.1034 or g.31991.CDS.1454 or g.31991.CDS.1340 or (g.31991.CDS.1620 or g.31991.CDS.90 or g.31991.CDS.1898)

70. Glycine Reversible Transport via Proton Symport (GLYt2r)
   Glycine [extracellular space] + proton [extracellular space] <-> Glycine [cytosol] + proton [cytosol]

71. Transport of Guanine (GUAt)
   Guanine [extracellular space] <-> Guanine [cytosol]

72. guanine transport in via proton symport (GUAt2)
   Guanine [extracellular space] + proton [extracellular space] -> Guanine [cytosol] + proton [cytosol]

73. H2O Transport via Diffusion (H2Ot)
   Water [extracellular space] <-> Water [cytosol]
   Genes: unknown gene

74. Heme transport via ABC system (HEMEti), EC 3.6.3.41
   ATP [cytosol] + Water [cytosol] + Protoheme [extracellular space] -> ADP [cytosol] + proton [cytosol] + Protoheme [cytosol] + hydrogenphosphate [cytosol]
   Genes: unknown gene

75. Mercury (Hg+2) ABC transporter (HG2abc)
   ATP [cytosol] + Water [cytosol] + Hg2+ [cytosol] -> ADP [cytosol] + proton [cytosol] + Hg2+ [extracellular space] + hydrogenphosphate [cytosol]
   Genes: g.31991.CDS.1652 or g.31991.CDS.796

76. Histamine transport out via proton symport (HISTAt2)
   proton [cytosol] + histamium [cytosol] -> proton [extracellular space] + histamium [extracellular space]

77. L-histidine reversible transport via proton symport (HISt2r)
   proton [extracellular space] + L-histidine [extracellular space] <-> proton [cytosol] + L-histidine [cytosol]

78. L-isoleucine transport via ABC system (ILEabc)
   ATP [cytosol] + Water [cytosol] + L-isoleucine [extracellular space] -> ADP [cytosol] + proton [cytosol] + L-isoleucine [cytosol] + hydrogenphosphate [cytosol]
   Genes: g.31991.CDS.383 or g.31991.CDS.743 or g.31991.CDS.183 or g.31991.CDS.22 or g.31991.CDS.603

79. L-isoleucine reversible transport via proton symport (ILEt2r)
   proton [extracellular space] + L-isoleucine [extracellular space] <-> proton [cytosol] + L-isoleucine [cytosol]
   Genes: g.31991.CDS.1590

80. Lactose transport via PEP:Pyr PTS (LACpts)
   Lactose [extracellular space] + Phosphoenolpyruvate [cytosol] -> Lactose 6-phosphate [cytosol] + pyruvate [cytosol]
   Genes: g.31991.CDS.236 or g.31991.CDS.863 or g.31991.CDS.236

81. L-leucine transport via ABC system (LEUabc)
   ATP [cytosol] + Water [cytosol] + L-leucine [extracellular space] -> ADP [cytosol] + proton [cytosol] + L-leucine [cytosol] + hydrogenphosphate [cytosol]
   Genes: g.31991.CDS.383 or g.31991.CDS.743 or g.31991.CDS.183 or g.31991.CDS.22 or g.31991.CDS.603

82. L-leucine reversible transport via proton symport (LEUt2r)
   proton [extracellular space] + L-leucine [extracellular space] <-> proton [cytosol] + L-leucine [cytosol]
   Genes: g.31991.CDS.1590

83. L-lysine reversible transport via proton symport (LYSt2r)
   proton [extracellular space] + L-lysinium(1+) [extracellular space] <-> proton [cytosol] + L-lysinium(1+) [cytosol]

84. L-Lactate Reversible Transport via Proton Symport (L_LACt2r)
   proton [extracellular space] + (S)-lactate [extracellular space] <-> proton [cytosol] + (S)-lactate [cytosol]

85. maltohexaose transport via ABC system (MALTHXabc)
   ATP [cytosol] + Water [cytosol] + Maltohexaose [extracellular space] -> ADP [cytosol] + proton [cytosol] + Maltohexaose [cytosol] + hydrogenphosphate [cytosol]
   Genes: g.31991.CDS.1287 or g.31991.CDS.1043 or g.31991.CDS.1196

86. Maltotriose transport via ABC system (MALTTRabc), EC 3.6.3
   ATP [cytosol] + Water [cytosol] + maltotriose [extracellular space] -> ADP [cytosol] + proton [cytosol] + maltotriose [cytosol] + hydrogenphosphate [cytosol]
   Genes: g.31991.CDS.1196 and g.31991.CDS.1043 and unknown gene and g.31991.CDS.1287

87. maltose transport via ABC system (MALTabc), EC 3.6.3.19
   ATP [cytosol] + Water [cytosol] + Maltose [extracellular space] -> ADP [cytosol] + proton [cytosol] + Maltose [cytosol] + hydrogenphosphate [cytosol]
   Genes: ((g.31991.CDS.605 or g.31991.CDS.989) and (g.31991.CDS.450 or g.31991.CDS.806) and (g.31991.CDS.693 or g.31991.CDS.910)) or g.31991.CDS.1671 or (g.31991.CDS.1287 and g.31991.CDS.1196 and g.31991.CDS.1043)

88. maltose transport via PEP:Pyr PTS (MALTpts)
   Maltose [extracellular space] + Phosphoenolpyruvate [cytosol] -> Maltose 6-phosphate [cytosol] + pyruvate [cytosol]
   Genes: g.31991.CDS.1424 and g.31991.CDS.937 and g.31991.CDS.1424 and unknown gene

89. mannose transport via ABC transporter (MANabc)
   ATP [cytosol] + Water [cytosol] + D-Mannose [extracellular space] -> ADP [cytosol] + proton [cytosol] + D-Mannose [cytosol] + hydrogenphosphate [cytosol]

90. D-mannose transport via PEP:Pyr PTS (MANpts)
   D-Mannose [extracellular space] + Phosphoenolpyruvate [cytosol] -> D-Mannose 6-phosphate [cytosol] + pyruvate [cytosol]
   Genes: g.31991.CDS.480 or (g.31991.CDS.937 and g.31991.CDS.503 and unknown gene and g.31991.CDS.353 and g.31991.CDS.503)

91. L-methionyl-L-alanine transport via ABC system (METALAabc)
   ATP [cytosol] + Water [cytosol] + L-methionyl-L-alanine [extracellular space] -> ADP [cytosol] + proton [cytosol] + L-methionyl-L-alanine [cytosol] + hydrogenphosphate [cytosol]
   Genes: g.31991.CDS.1034 or g.31991.CDS.1454 or g.31991.CDS.1340 or (g.31991.CDS.1898 or g.31991.CDS.90 or g.31991.CDS.1620)

92. D-methionine transport via ABC system (METDabc)
   ATP [cytosol] + Water [cytosol] + D-Methionine [extracellular space] -> ADP [cytosol] + proton [cytosol] + D-Methionine [cytosol] + hydrogenphosphate [cytosol]
   Genes: unknown gene and g.31991.CDS.1329 and g.31991.CDS.1540

93. L-methionine S-oxide transport via ABC system (METSOX1abc)
   ATP [cytosol] + Water [cytosol] + L-Methionine Sulfoxide [extracellular space] -> ADP [cytosol] + proton [cytosol] + L-Methionine Sulfoxide [cytosol] + hydrogenphosphate [cytosol]
   Genes: g.31991.CDS.1329 and unknown gene and g.31991.CDS.1540

94. L-methionine-S-oxide reductase, reversible (METSOXR1r)
   L-Methionine Sulfoxide + Reduced thioredoxin <-> Water + L-methionine + Oxidized thioredoxin  (cytosol)
   Genes: g.31991.CDS.1358 or g.31991.CDS.915

95. L-methionine reversible transport via proton symport (METt2r)
   proton [extracellular space] + L-methionine [extracellular space] <-> proton [cytosol] + L-methionine [cytosol]

96. L-methionine R-oxide transport via ABC system (METSOX2abc)
   ATP [cytosol] + Water [cytosol] + L-methionine-R-sulfoxide [extracellular space] -> ADP [cytosol] + proton [cytosol] + L-methionine-R-sulfoxide [cytosol] + hydrogenphosphate [cytosol]
   Genes: g.31991.CDS.1540 and unknown gene and g.31991.CDS.1329

97. L-methionine transport via ABC system (METabc)
   ATP [cytosol] + Water [cytosol] + L-methionine [extracellular space] -> ADP [cytosol] + proton [cytosol] + L-methionine [cytosol] + hydrogenphosphate [cytosol]
   Genes: g.31991.CDS.1540 and g.31991.CDS.1329 and unknown gene

98. Menaquinone Secretion/ Uptake (Menaquinone 8) (MK8t)
   Menaquinone 8 [cytosol] <-> Menaquinone 8 [extracellular space]

99. mannitol transport via PEP:Pyr PTS (MNLpts)
   D-Mannitol [extracellular space] + Phosphoenolpyruvate [cytosol] -> D-Mannitol 1-phosphate [cytosol] + pyruvate [cytosol]
   Genes: g.31991.CDS.937 and unknown genes

100. manganese transport via ABC system (MNabc), EC 3.6.3.35
   ATP [cytosol] + Water [cytosol] + Mn2+ [extracellular space] -> ADP [cytosol] + proton [cytosol] + Mn2+ [cytosol] + hydrogenphosphate [cytosol]
   Genes: g.31991.CDS.1118 and g.31991.CDS.1691 and g.31991.CDS.1253 and unknown gene

101. Nicotinic acid transport by proton symport reversible (NACt2r)
   proton [cytosol] + Nicotinate [cytosol] <-> proton [extracellular space] + Nicotinate [extracellular space]

102. Sodium Proton Antiporter (H:Na Is 1:1) (NAt3_1)
   proton [extracellular space] + Sodium [cytosol] <-> proton [cytosol] + Sodium [extracellular space]
   Genes: g.31991.CDS.382 or (unknown gene and g.31991.CDS.382)

103. Transport of Ammonium ion (NH4tb)
   Ammonium [extracellular space] <-> Ammonium [cytosol]

104. nitrate transport in via nitrite antiport (NO3t7)
   Nitrite [cytosol] + Nitrate [extracellular space] -> Nitrite [extracellular space] + Nitrate [cytosol]

105. O2 Transport (Diffusion) (O2t)
   O2 [extracellular space] <-> O2 [cytosol]
   Genes: unknown gene

106. Octadecanoate transport via proton symport (OCDCAt2)
   proton [extracellular space] + octadecanoate (n-C18:0) [extracellular space] -> proton [cytosol] + octadecanoate (n-C18:0) [cytosol]
   Genes: unknown gene

107. Lead (Pb+2) ABC transporter (PBt)
   ATP [cytosol] + Water [cytosol] + Lead [cytosol] -> ADP [cytosol] + proton [cytosol] + Lead [extracellular space] + hydrogenphosphate [cytosol]
   Genes: g.31991.CDS.1652 or g.31991.CDS.796

108. L-phenylalanine reversible transport via proton symport (PHEt2r)
   proton [extracellular space] + L-phenylalanine [extracellular space] <-> proton [cytosol] + L-phenylalanine [cytosol]

109. phosphate transport via ABC system (PIabc), EC 3.6.3.27
   ATP [cytosol] + Water [cytosol] + hydrogenphosphate [extracellular space] -> ADP [cytosol] + proton [cytosol] + 2 hydrogenphosphate [cytosol]
   Genes: g.31991.CDS.1889 and g.31991.CDS.1685 and (g.31991.CDS.1581 or g.31991.CDS.1168) and g.31991.CDS.1356

110. PIt7ir
   3 Sodium [extracellular space] + hydrogenphosphate [extracellular space] -> 3 Sodium [cytosol] + hydrogenphosphate [cytosol]
   Genes: g.31991.CDS.994

111. Pantothenate transport via ECF transporter (PNTOabc)
   ATP [cytosol] + Water [cytosol] + (R)-Pantothenate [extracellular space] -> ADP [cytosol] + proton [cytosol] + hydrogenphosphate [cytosol] + (R)-Pantothenate [cytosol]

112. propionate transporter, irreversible (PPAt2)
   propionate [cytosol] -> propionate [extracellular space]

113. L-Proline Reversible Transport via Proton Symport (PROt2r)
   proton [extracellular space] + L-proline [extracellular space] <-> proton [cytosol] + L-proline [cytosol]

114. Pyridoxamine transport via ECF transporter (PYDAMabc)
   ATP [cytosol] + Water [cytosol] + Pyridoxamine [extracellular space] -> ADP [cytosol] + proton [cytosol] + hydrogenphosphate [cytosol] + Pyridoxamine [cytosol]

115. Pyridoxine transport via ECF transporter (PYDXNabc)
   ATP [cytosol] + Water [cytosol] + Pyridoxine [extracellular space] -> ADP [cytosol] + proton [cytosol] + hydrogenphosphate [cytosol] + Pyridoxine [cytosol]

116. Pyridoxal transport via ECF transporter (PYDXabc)
   ATP [cytosol] + Water [cytosol] + Pyridoxal [extracellular space] -> ADP [cytosol] + proton [cytosol] + hydrogenphosphate [cytosol] + Pyridoxal [cytosol]

117. Ubiquinone-8 uptake via ABC transporter (Q8abc)
   ATP [cytosol] + Water [cytosol] + Ubiquinone-8 [extracellular space] -> ADP [cytosol] + proton [cytosol] + hydrogenphosphate [cytosol] + Ubiquinone-8 [cytosol]

118. riboflavin transport in via proton symport reversible (RIBFLVt2r)
   proton [extracellular space] + Riboflavin [extracellular space] <-> proton [cytosol] + Riboflavin [cytosol]
   Genes: g.31991.CDS.781

119. D-ribose transport via ABC system (RIBabc), EC 3.6.3.17
   ATP [cytosol] + Water [cytosol] + D-ribose [extracellular space] -> ADP [cytosol] + proton [cytosol] + hydrogenphosphate [cytosol] + D-ribose [cytosol]

120. salicin transport via PEP:Pyr PTS (SALCpts)
   Phosphoenolpyruvate [cytosol] + Salicin [extracellular space] -> pyruvate [cytosol] + Salicin 6-phosphate [cytosol]
   Genes: unknown genes and g.31991.CDS.937 and unknown gene

121. D sorbitol transport via PEPPyr PTS (SBTpts)
   Phosphoenolpyruvate [cytosol] + D-glucitol [extracellular space] -> pyruvate [cytosol] + D-Sorbitol 6-phosphate [cytosol]
   Genes: unknown genes and g.31991.CDS.937 and unknown genes

122. L-serine reversible transport via proton symport (SERt2r)
   proton [extracellular space] + L-serine [extracellular space] <-> proton [cytosol] + L-serine [cytosol]

123. Siroheme transport via ABC system (SHEMEabc)
   ATP [cytosol] + Water [cytosol] + Siroheme [extracellular space] -> ADP [cytosol] + proton [cytosol] + hydrogenphosphate [cytosol] + Siroheme [cytosol]

124. sulfate transport in via proton symport (SO4t2)
   proton [extracellular space] + sulfate [extracellular space] <-> proton [cytosol] + sulfate [cytosol]
   Genes: unknown gene

125. spermidine transport via ABC system (SPMDabc), EC 3.6.3.31
   ATP [cytosol] + Water [cytosol] + Spermidine [extracellular space] -> ADP [cytosol] + proton [cytosol] + hydrogenphosphate [cytosol] + Spermidine [cytosol]
   Genes: unknown gene

126. Dopamine transport out via proton symport (SRTNt2)
   proton [cytosol] + serotonin(1+) [cytosol] -> proton [extracellular space] + serotonin(1+) [extracellular space]

127. succinate transport via proton symport (SUCCt2r)
   proton [extracellular space] + Succinate [extracellular space] <-> proton [cytosol] + Succinate [cytosol]

128. sucrose transport via PEP:Pyr PTS (SUCpts)
   Phosphoenolpyruvate [cytosol] + Sucrose [extracellular space] -> pyruvate [cytosol] + Sucrose 6-phosphate [cytosol]
   Genes: g.31991.CDS.937 and unknown gene and (g.31991.CDS.932 or g.31991.CDS.1480) and (g.31991.CDS.1480 or g.31991.CDS.932)

129. Thymidine Transport in via Proton Symport Reversible (THMDt2r)
   proton [extracellular space] + Thymidine [extracellular space] <-> proton [cytosol] + Thymidine [cytosol]

130. thiamine transport via ABC system (THMabc)
   ATP [cytosol] + Water [cytosol] + Thiamin [extracellular space] -> ADP [cytosol] + proton [cytosol] + hydrogenphosphate [cytosol] + Thiamin [cytosol]
   Genes: unknown gene and g.31991.CDS.300 and g.31991.CDS.199

131. L-threonine reversible transport via proton symport (THRt2r)
   proton [extracellular space] + L-threonine [extracellular space] <-> proton [cytosol] + L-threonine [cytosol]

132. trehalose transport via PEP:Pyr PTS (TREpts), EC 2.7.1.69
   Phosphoenolpyruvate [cytosol] + Trehalose [extracellular space] -> pyruvate [cytosol] + alpha,alpha-Trehalose 6-phosphate [cytosol]
   Genes: g.31991.CDS.377 and g.31991.CDS.937 and g.31991.CDS.377 and unknown gene

133. L-tryptophan reversible transport via proton symport (TRPt2r)
   proton [extracellular space] + L-tryptophan [extracellular space] <-> proton [cytosol] + L-tryptophan [cytosol]
   Genes: unknown gene

134. Tryptamine transport out via proton symport (TRYPTAt2)
   proton [cytosol] + tryptaminium [cytosol] -> proton [extracellular space] + tryptaminium [extracellular space]

135. Tyramine transport in via proton symport reversible (TYMt2r)
   proton [extracellular space] + tyraminium [extracellular space] <-> proton [cytosol] + tyraminium [cytosol]

136. L-tyrosine reversible transport via proton symport (TYRt2r)
   proton [extracellular space] + L-tyrosine [extracellular space] <-> proton [cytosol] + L-tyrosine [cytosol]

137. uracil transport in via proton symport (URAt2)
   proton [extracellular space] + uracil [extracellular space] -> proton [cytosol] + uracil [cytosol]
   Genes: g.31991.CDS.1059

138. Uridine Transport in via Proton Symport Reversible (URIt2r)
   proton [extracellular space] + Uridine [extracellular space] <-> proton [cytosol] + Uridine [cytosol]

139. L-valine transport via ABC system (VALabc)
   ATP [cytosol] + Water [cytosol] + L-valine [extracellular space] -> ADP [cytosol] + proton [cytosol] + hydrogenphosphate [cytosol] + L-valine [cytosol]
   Genes: g.31991.CDS.383 or g.31991.CDS.743 or g.31991.CDS.183 or g.31991.CDS.22 or g.31991.CDS.603

140. L-valine reversible transport via proton symport (VALt2r)
   proton [extracellular space] + L-valine [extracellular space] <-> proton [cytosol] + L-valine [cytosol]
   Genes: g.31991.CDS.1590

141. Major Facilitator(MFS) TCDB:2.A.1.14.6 (r2137)
   Chloride [extracellular space] <-> Chloride [cytosol]
   Genes: unknown gene

142. Copper transport via ABC system (Cuabc), EC 3.6.3.4
   ATP [cytosol] + Cu2+ [extracellular space] + Water [cytosol] -> ADP [cytosol] + Cu2+ [cytosol] + proton [cytosol] + hydrogenphosphate [cytosol]
   Genes: g.31991.CDS.1652 or g.31991.CDS.796 or g.31991.CDS.1014

143. Copper export via ATPase (Cut1), EC 3.6.3, 3.6.3.4
   ATP [cytosol] + Cu2+ [cytosol] + Water [cytosol] -> ADP [cytosol] + Cu2+ [extracellular space] + proton [cytosol] + hydrogenphosphate [cytosol]
   Genes: g.31991.CDS.1652 or g.31991.CDS.1014 or g.31991.CDS.796

144. magnesium transport via ABC system (MG2abc), EC 3.6.3.2
   ATP [cytosol] + Water [cytosol] + magnesium [extracellular space] -> ADP [cytosol] + proton [cytosol] + magnesium [cytosol] + hydrogenphosphate [cytosol]
   Genes: unknown gene

145. magnesium transport in/out via permease (no H+) (MGt5)
   magnesium [cytosol] <-> magnesium [extracellular space]
   Genes: g.31991.CDS.586 or g.31991.CDS.525